EDA (YiannisVasilas/Project): Folate biosynthesis
Organism: an organism or community that the file does not name
5 reactions and 10 genes.
The model file names no subsystems; reactions are grouped by the subsystem or pathway that their identifiers have in BiGG, VMH, KEGG or MetaCyc, so a group may be only a fragment of its pathway.

reaction | equation | compartment | EC | gene rule | PMID
dihydrofolate reductase | Dihydrofolate + NADP <-> Folate + H + NADPH | cytosol | 1.5.1.3 | 132_38 or 132_39 | -
dihydrofolate reductase | Folate + 2 H + 2 NADPH -> 2 NADP + Tetrahydrofolate | cytosol | 1.5.1.3 | 132_38 or 132_39 | -
folylpolyglutamate synthetase | ATP + L-Glutamate + Tetrahydrofolate <-> ADP + H + Orthophosphate + Tetrahydrofolyl-[Glu](2) | cytosol | 6.3.2.17 | 127_131 or 112_8 or 110_20 | -
10-Formyltetrahydrofolate:L-glutamate ligase (ADP-forming) | 10-Formyltetrahydrofolate + ATP + L-Glutamate <-> 10-FormyltetrahydrofolylL-glutamate + ADP + H + Orthophosphate | cytosol | 6.3.2.17 | 127_131 or 112_8 or 110_20 | -
2-Amino-4-hydroxy-6-(erythro-1,2,3-trihydroxypropyl) dihydropteridine triphosphate phosphohydrolase (alkaline optimum) | 2-Amino-4-hydroxy-6-(erythro-1,2,3-trihydroxypropyl)dihydropteridine + 3 H2O -> 2-Amino-4-hydroxy-6-(D-erythro-1,2,3-trihydroxypropyl)-7,8- + 3 H + 3 Orthophosphate | cytosol | 3.1.3.1 | 136_7 or 17_9 or 8_10 or 73_43 or 110_50 | -